Methionine Metabolism in Actinomyces graevenitzii C83
Subsystem of EMBL GEMs Actinomyces graevenitzii C83, a genome-scale metabolic model of Actinomyces graevenitzii C83. It holds 14 reactions and 8 genes.
The model file names no subsystems; reactions are grouped by the subsystem or pathway that their identifiers have in BiGG, VMH, KEGG or MetaCyc, so a group may be only a fragment of its pathway.

reaction | equation | compartment | EC | gene rule | PMID
Homoserine O trans acetylase | Acetyl-CoA + L-Homoserine <-> CoA + O Acetyl L homoserine | cytosol | 2.3.1.31 | WP_005986026.1 | -
O acetylhomoserine  thiol  lyase | Hydrogen sulfide + O Acetyl L homoserine -> Acetate + H+ + L-Homocysteine | cytosol | 2.5.1.49 | - | -
Adenosylhomocysteinase | S-Adenosyl-L-homocysteine + H2O <-> Adenosine + L-Homocysteine | cytosol | 3.3.1.1 | - | -
Cystathionine beta synthase | L-Homocysteine + L-Serine -> L-Cystathionine + H2O | cytosol | 4.2.1.22 | - | -
Cystathionine b-lyase | L-Cystathionine + H2O -> L-Homocysteine + Ammonium + Pyruvate | cytosol | 4.4.1.8 | WP_005984546.1 | -
Homocysteine S-methyltransferase | S-Adenosyl-L-methionine + L-Homocysteine -> S-Adenosyl-L-homocysteine + H+ + L-Methionine | cytosol | 2.1.1.10 | WP_050807438.1 | -
S-adenosylhomocysteine nucleosidase | S-Adenosyl-L-homocysteine + H2O -> Adenine + S-Ribosyl-L-homocysteine | cytosol | 3.2.2.9 | WP_050807477.1 | -
S-ribosylhomocysteine cleavage enzyme | S-Ribosyl-L-homocysteine -> 4,5-dihydroxy-2,3-pentanedione + L-Homocysteine | cytosol | 4.4.1.21 | WP_005986753.1 | -
4,5-dihydroxy-2,3-pentanedione cyclization (spontaneous) | 4,5-dihydroxy-2,3-pentanedione -> (2R,4S)-2-methyl-2,4-dihydroxydihydrofuran-3-one | cytosol | - | none (spontaneous) | -
(2R,4S)-2-methyl-2,3,3,4-tetrahydroxytetrahydrofuran synthesis (spontaneous) | H2O + (2R,4S)-2-methyl-2,4-dihydroxydihydrofuran-3-one -> (2R,4S)-2-methyl-2,3,3,4-tetrahydroxytetrahydrofuran | cytosol | - | none (spontaneous) | -
Methionine synthase | 5-Methyltetrahydrofolate + L-Homocysteine -> H+ + L-Methionine + 5,6,7,8-Tetrahydrofolate | cytosol | 2.1.1.13 | - | -
Methionine adenosyltransferase | ATP + H2O + L-Methionine -> S-Adenosyl-L-methionine + Phosphate + Diphosphate | cytosol | 2.5.1.6 | WP_005985126.1 or WP_005986436.1 | -
Methionine oxidation 2 (spontaneous) | Hydrogen peroxide + L-Methionine -> H2O + L-methionine-R-sulfoxide | cytosol | - | none (spontaneous) | -
L-methionine-R-sulfoxide reductase | L-methionine-R-sulfoxide + Reduced thioredoxin -> H2O + L-Methionine + Oxidized thioredoxin | cytosol | 1.8.4.14 | WP_005986285.1 | -

Genes: WP_050807477.1, WP_005984546.1, WP_050807438.1, WP_005986026.1, WP_005985126.1, WP_005986436.1, WP_005986285.1, WP_005986753.1